One subsystem of SRR9221909.asm1 (Gibbons-Lab/2021_microbiome_course_data), a genome-scale metabolic model of an organism or community that the file does not name: 37 reactions and 24 genes.
The model file names no subsystems; reactions are grouped by the subsystem or pathway that their identifiers have in BiGG, VMH, KEGG or MetaCyc, so a group may be only a fragment of its pathway.

1. Acetylornithine deacetylase, EC 3.5.1.14, 3.5.1.16
   N2-Acetyl-L-ornithine + H2O => Acetate + Ornithine  (cytosol)
   Genes: k79_63_93
   Rhea 15941, 15942; KEGG R00669; MetaNetX MNXR95377

2. Ornithine Decarboxylase, EC 4.1.1.17
   H+ + Ornithine => CO2 + Putrescine  (cytosol)
   Genes: k79_108_2 or k79_45_95
   Rhea 22964, 22965; KEGG R00670; MetaNetX MNXR102209

3. Putrescine acetyltransferase, EC 2.3.1.57
   Acetyl-CoA + Putrescine => N Acetylputrescine + Coenzyme A + H+  (cytosol)
   Genes: k79_101_58 or k79_37_85
   Rhea 25181, 25182; KEGG R01154; MetaNetX MNXR103335

4. N acetylputrescine oxygen oxireductase  deaminating, EC 1.4.3.4
   N Acetylputrescine + H2O + O2 => Hydrogen peroxide + N4 Acetylaminobutanal + Ammonium  (cytosol)
   KEGG R04025; MetaNetX MNXR95900

5. N4 AcetylaminobutanalNAD oxidoreductase, EC 1.2.1.3
   H2O + N4 Acetylaminobutanal + Nicotinamide adenine dinucleotide => 4 Acetamidobutanoate + 2 H+ + Nicotinamide adenine dinucleotide - reduced  (cytosol)
   Genes: k79_69_56
   Rhea 31231, 31232; KEGG R05050; MetaNetX MNXR101805

6. Putrescine Transaminase, EC 2.6.1.29, 2.6.1.82
   2-Oxoglutarate + Putrescine => 4-Aminobutanal + L-Glutamate  (cytosol)
   Genes: k79_106_110
   Rhea 23816, 23817; KEGG R01155; MetaNetX MNXR103337

7. Aminobutyraldehyde dehydrogenase, EC 1.2.1.-, 1.2.1.19, 1.2.1.3
   4-Aminobutanal + H2O + Nicotinamide adenine dinucleotide => 4-Aminobutanoate + 2 H+ + Nicotinamide adenine dinucleotide - reduced  (cytosol)
   Genes: k79_69_56
   Rhea 19105, 19106; KEGG R02549; MetaNetX MNXR95191

8. 4-aminobutyrate transaminase, EC 2.6.1.19
   4-Aminobutanoate + 2-Oxoglutarate => L-Glutamate + Succinic semialdehyde  (cytosol)
   Genes: k79_106_110 or k79_62_2
   Rhea 23352, 23353; KEGG R01648; MetaNetX MNXR95186

9. N-acetylglutamate synthase, EC 2.3.1.1
   Acetyl-CoA + L-Glutamate => N-Acetyl-L-glutamate + Coenzyme A + H+  (cytosol)
   Genes: k79_86_4
   Rhea 24292, 24293; KEGG R00259; MetaNetX MNXR95259

10. Acetylornithine transaminase, EC 2.6.1.11
   N2-Acetyl-L-ornithine + 2-Oxoglutarate <=> N-Acetyl-L-glutamate 5-semialdehyde + L-Glutamate  (cytosol)
   Genes: k79_106_110 or k79_62_2
   Rhea 18049, 18050; KEGG R02283; MetaNetX MNXR95388

11. Ornithine transaminase, EC 2.6.1.13
   2-Oxoglutarate + Ornithine <=> L-Glutamate 5-semialdehyde + L-Glutamate  (cytosol)
   Genes: k79_106_110
   Rhea 25160, 25161; KEGG R00667; MetaNetX MNXR102220

12. L-glutamate 5-semialdehyde dehydratase (spontaneous)
   L-Glutamate 5-semialdehyde => 1-Pyrroline-5-carboxylate + H2O + H+  (cytosol)
   Genes: none (spontaneous)
   Rhea 28234, 28235; KEGG R03314; MetaNetX MNXR99897

13. Pyrroline-5-carboxylate reductase, EC 1.5.1.2
   1-Pyrroline-5-carboxylate + 2 H+ + Nicotinamide adenine dinucleotide phosphate - reduced => Nicotinamide adenine dinucleotide phosphate + L-Proline  (cytosol)
   Genes: k79_122_204
   Rhea 14109, 14110; KEGG R01251; MetaNetX MNXR102302

14. Pyrroline-5-carboxylate reductase(nadh), EC 1.5.1.2, 1.5.99.8
   1-Pyrroline-5-carboxylate + 2 H+ + Nicotinamide adenine dinucleotide - reduced => Nicotinamide adenine dinucleotide + L-Proline  (cytosol)
   Genes: k79_122_204
   Rhea 14105, 14106; KEGG R01248; MetaNetX MNXR102303

15. Glutamate 5-kinase, EC 2.7.2.11
   ATP + L-Glutamate => ADP + L-Glutamate 5-phosphate  (cytosol)
   Rhea 14877, 14878; KEGG R00239; MetaNetX MNXR100277

16. Glutamate-5-semialdehyde dehydrogenase, EC 1.2.1.41
   L-Glutamate 5-phosphate + H+ + Nicotinamide adenine dinucleotide phosphate - reduced => L-Glutamate 5-semialdehyde + Nicotinamide adenine dinucleotide phosphate + Phosphate  (cytosol)
   Rhea 19541, 19542; KEGG R03313; MetaNetX MNXR99896

17. Succinate-semialdehyde dehydrogenase (NAD), EC 1.2.1.16, 1.2.1.24
   H2O + Nicotinamide adenine dinucleotide + Succinic semialdehyde => 2 H+ + Nicotinamide adenine dinucleotide - reduced + Succinate  (cytosol)
   Genes: k79_114_69 or k79_69_56 or k79_84_92
   Rhea 13217, 13218; KEGG R00713; MetaNetX MNXR104540

18. Succinate-semialdehyde dehydrogenase (NADP), EC 1.2.1.16, 1.2.1.79
   H2O + Nicotinamide adenine dinucleotide phosphate + Succinic semialdehyde => 2 H+ + Nicotinamide adenine dinucleotide phosphate - reduced + Succinate  (cytosol)
   Genes: k79_69_56 or k79_84_92
   Rhea 13213, 13214; KEGG R00714; MetaNetX MNXR104541

19. Spermidine synthase, EC 2.5.1.16
   S-Adenosylmethioninamine + Putrescine => 5-Methylthioadenosine + H+ + Spermidine  (cytosol)
   Genes: k79_108_4
   Rhea 12721, 12722; KEGG R01920; MetaNetX MNXR95860

20. Methylthioadenosine nucleosidase, EC 3.2.2.16, 3.2.2.9
   5-Methylthioadenosine + H2O => 5-Methylthio-D-ribose + Adenine  (cytosol)
   Genes: k79_54_57
   Rhea 13617, 13618; KEGG R01401; MetaNetX MNXR101744

21. 5-methylthioribose kinase, EC 2.7.1.100
   5-Methylthio-D-ribose + ATP => 5-Methylthio-5-deoxy-D-ribose 1-phosphate + ADP + H+  (cytosol)
   Rhea 22312, 22313; KEGG R04143; MetaNetX MNXR101760

22. 5-methylthioribose-1-phosphate isomerase, EC 5.3.1.23
   5-Methylthio-5-deoxy-D-ribose 1-phosphate <=> 5-Methylthio-5-deoxy-D-ribulose 1-phosphate  (cytosol)
   Rhea 19989, 19990; KEGG R04420; MetaNetX MNXR101759

23. 5-Methylthio-5-deoxy-D-ribulose 1-phosphate dehydratase, EC 4.2.1.109
   5-Methylthio-5-deoxy-D-ribulose 1-phosphate => 2,3-diketo-5-methylthio-1-phosphopentane + H2O  (cytosol)
   Rhea 15549, 15550; KEGG R07392; MetaNetX MNXR125830

24. Ornithine carbamoyltransferase, EC 2.1.3.3
   Carbamoyl phosphate + Ornithine <=> L-Citrulline + H+ + Phosphate  (cytosol)
   Rhea 19513, 19514; KEGG R01398; MetaNetX MNXR102137

25. Argininosuccinate synthase, EC 6.3.4.5
   L-Aspartate + ATP + L-Citrulline => AMP + N(omega)-(L-Arginino)succinate + H+ + Diphosphate  (cytosol)
   Rhea 10932, 10933; KEGG R01954; MetaNetX MNXR138060

26. Argininosuccinate lyase, EC 4.3.2.1
   N(omega)-(L-Arginino)succinate <=> L-Arginine + Fumarate  (cytosol)
   Rhea 24020, 24021; KEGG R01086; MetaNetX MNXR138059

27. Arginine decarboxylase, EC 4.1.1.19
   L-Arginine + H+ => Agmatine + CO2  (cytosol)
   Genes: k79_108_2
   Rhea 17641, 17642; KEGG R00566; MetaNetX MNXR95940

28. Agmatinase, EC 3.5.3.11
   Agmatine + H2O => Putrescine + Urea  (cytosol)
   Genes: k79_108_5
   Rhea 13929, 13930; KEGG R01157; MetaNetX MNXR95554

29. L Arginine pyruvate transaminase, EC 2.6.1.84
   L-Arginine + Pyruvate <=> 2-Oxoarginine + L-Alanine  (cytosol)
   Genes: k79_86_20
   Rhea 13833, 13834; KEGG R08197; MetaNetX MNXR96038

30. Adenosylmethionine decarboxylase, EC 4.1.1.50
   S-Adenosyl-L-methionine + H+ => S-Adenosylmethioninamine + CO2  (cytosol)
   Genes: k79_108_3
   Rhea 15981, 15982; KEGG R00178; MetaNetX MNXR95455

31. Aminopeptidase (pro-gly)
   H2O + L-Prolinylglycine => Glycine + L-Proline  (cytosol)
   Genes: k79_101_46 or k79_54_18
   Rhea 28799, 28800; MetaNetX MNXR95829

32. Carbamoyl-phosphate synthase (glutamine-hydrolysing), EC 6.3.5.5
   2 ATP + L-Glutamine + H2O + Bicarbonate => 2 ADP + Carbamoyl phosphate + L-Glutamate + 2 H+ + Phosphate  (cytosol)
   Genes: k79_63_56 or k79_63_58 or k79_63_59 or (k79_63_58 and k79_63_59)
   Rhea 18633, 18634; KEGG R00575; MetaNetX MNXR96485

33. L erythro 4 Hydroxyglutamate2 oxoglutarate aminotransferase, EC 2.6.1.23
   2-Oxoglutarate + L erythro 4 Hydroxyglutamate => 4 Hydroxy 2 oxoglutarate + L-Glutamate  (cytosol)
   Genes: k79_109_11 or k79_23_23 or k79_86_20
   MetaNetX MNXR97908

34. L hydroxyproline reductase  NAD, EC 1.5.1.12, 1.5.1.2
   L 1 Pyrroline 3 hydroxy 5 carboxylate + 2 H+ + Nicotinamide adenine dinucleotide - reduced => Trans 4 Hydroxy L proline + Nicotinamide adenine dinucleotide  (cytosol)
   Genes: k79_122_204
   KEGG R03291; MetaNetX MNXR100698

35. L hydroxyproline reductase  NADP, EC 1.5.1.12, 1.5.1.2
   L 1 Pyrroline 3 hydroxy 5 carboxylate + 2 H+ + Nicotinamide adenine dinucleotide phosphate - reduced <=> Trans 4 Hydroxy L proline + Nicotinamide adenine dinucleotide phosphate  (cytosol)
   Genes: k79_122_204
   KEGG R03293; MetaNetX MNXR100699

36. Trans-4-Hydroxy-L-proline:NAD+ 5-oxidoreductase Arginine and proline metabolism EC:1.5.1.2, EC 1.5.1.12
   Trans 4 Hydroxy L proline + Nicotinamide adenine dinucleotide <=> L 1 Pyrroline 3 hydroxy 5 carboxylate + 2 H+ + Nicotinamide adenine dinucleotide - reduced  (cytosol)
   Genes: k79_122_204
   KEGG R03291; MetaNetX MNXR100698

37. L-1-pyrroline-3-hydroxy-5-carboxylate dehydrogenase, EC 1.2.1.88, 1.5.1.12
   L 1 Pyrroline 3 hydroxy 5 carboxylate + 2 H2O + Nicotinamide adenine dinucleotide => L erythro 4 Hydroxyglutamate + H+ + Nicotinamide adenine dinucleotide - reduced  (cytosol)
   Rhea 31155, 31156; KEGG R04444; MetaNetX MNXR102616

Subsystem: Arginine and proline metabolism